The Consensus Genome-Scale Metabolic Model of Yeast (hongzhonglu/digital_cell_course): Monobactam biosynthesis
Organism: an organism or community that the file does not name
3 reactions and 3 genes.

- ATP + L-aspartate => 4-phospho-L-aspartate + ADP in the cytoplasm. aspartate kinase (EC 2.7.2.4), encoded by COBRAProtein263 [HOM3]. PMID 9315655. KEGG R00480; MetaNetX MNXR96085.
- 4-phospho-L-aspartate + H+ + NADPH => L-aspartate 4-semialdehyde + NADP(+) + phosphate in the cytoplasm. aspartate-semialdehyde dehydrogenase (EC 1.2.1.11), encoded by COBRAProtein177 [HOM2]. PMID 2570346. KEGG R02291; MetaNetX MNXR96039.
- ATP + H+ + sulphate => 5'-adenylyl sulfate + diphosphate in the cytoplasm. sulfate adenylyltransferase (EC 2.7.7.4), encoded by COBRAProtein491 [MET3]. PMID 197388. KEGG R00529; MetaNetX MNXR104240.

Genes: COBRAProtein263, COBRAProtein177, COBRAProtein491